Bifidobacterium longum infantis ATCC 15697 (SysBioengLab/iLR578): Glutamate metabolism
Organism: Bifidobacterium longum subsp. infantis
5 reactions and 6 genes.

1. glutamate racemase, EC 5.1.1.3
   D-Glutamate <=> L-glutamate(1-)  (cytosol)
   Genes: Blon_0768

2. Glutamine Synthetase, EC 6.3.1.2
   ATP + L-glutamate(1-) + Ammonium => ADP + L-glutamine + H+ + phosphate  (cytosol)
   Genes: Blon_1893 or Blon_0852

3. L-Glutamate:NADP+ oxidoreductase (transaminating), EC 1.4.1.13
   2 L-glutamate(1-) + NADP+ <=> 2-Oxoglutarate + L-glutamine + H+ + NADPH  (cytosol)
   Genes: Blon_1481 and Blon_1482

4. glutamate dehydrogenase (NADP), EC 1.4.1.4
   L-glutamate(1-) + H2O + NADP+ <=> 2-Oxoglutarate + H+ + NADPH + Ammonium  (cytosol)
   Genes: Blon_0011

5. glutamate synthase (NADPH), EC 1.4.1.13
   2-Oxoglutarate + L-glutamine + H+ + NADPH => 2 L-glutamate(1-) + NADP+  (cytosol)
   Genes: Blon_1481 and Blon_1482